Transport, periplasmatic in Escherichia coli 2845650 (part 1 of 6)
Subsystem of AGORA2 Escherichia coli 2845650, a genome-scale metabolic model of Escherichia coli 2845650, version 2.01. It holds 1154 reactions.

reaction | equation | compartment | EC | gene rule | PMID
15DAPtex: 1,5-Diaminopentane diffusion extracellular to periplasm | 1,5-Diaminopentane [extracellular space] <=> 1,5-Diaminopentane [periplasm] | several | - | - | -
CADVtpp: Lysine/Cadaverine antiporter, periplasmatic | 1,5-Diaminopentane [cytosol] + proton [periplasm] + L-lysine [periplasm] <=> 1,5-Diaminopentane [periplasm] + proton [cytosol] + L-lysine [cytosol] | several | - | - | -
LYSt2rpp: L-lysine reversible transport via proton symport, periplasmatic | proton [periplasm] + L-lysine [periplasm] <=> proton [cytosol] + L-lysine [cytosol] | several | - | - | -
LYSt3pp: L-lysine transport out via proton antiport (cytoplasm to extracellular), periplasmatic | proton [periplasm] + L-lysine [cytosol] => proton [cytosol] + L-lysine [periplasm] | several | - | - | -
LYS_Ltex: L-lysine diffusion extracellular to periplasm | L-lysine [extracellular space] <=> L-lysine [periplasm] | several | - | - | -
15DAPtpp: 1,5-Diaminopentane (cadaverine) export, periplasmatic | 1,5-Diaminopentane [cytosol] => 1,5-Diaminopentane [periplasm] | several | - | - | -
1HIBUPGLU_Stex: 1-hydroxy S-ibuprofen-glucuronide diffusion extracellular to periplasm | 1-hydroxy S-ibuprofen-glucuronide [extracellular space] <=> 1-hydroxy S-ibuprofen-glucuronide [periplasm] | several | - | - | -
1HIBUPGLU_St2pp: Glucuronate transport in via proton symport (in),1-hydroxy S-ibuprofen-glucuronide, periplasmatic | 1-hydroxy S-ibuprofen-glucuronide [periplasm] + proton [periplasm] => 1-hydroxy S-ibuprofen-glucuronide [cytosol] + proton [cytosol] | several | - | - | -
1HIBUP_Stepp: beta-glucuronidase reaction product export,1-hydroxy S-ibuprofen, periplasmatic | 1-hydroxy S-ibuprofen [cytosol] => 1-hydroxy S-ibuprofen [periplasm] | several | - | - | -
1HIBUP_Stex: 1-hydroxy S-ibuprofen diffusion extracellular to periplasm | 1-hydroxy S-ibuprofen [extracellular space] <=> 1-hydroxy S-ibuprofen [periplasm] | several | - | - | -
1HMDGLUCtex: 1-OH-midazolam-glucuronide diffusion extracellular to periplasm | 1-OH-midazolam-glucuronide [extracellular space] <=> 1-OH-midazolam-glucuronide [periplasm] | several | - | - | -
1HMDGLUCt2pp: Glucuronate transport in via proton symport 1-OH-midazolam-glucuronide, periplasmatic | 1-OH-midazolam-glucuronide [periplasm] + proton [periplasm] => 1-OH-midazolam-glucuronide [cytosol] + proton [cytosol] | several | - | - | -
1OHMDZtepp: beta-glucuronidase reaction product export 1-OH-midazolam, periplasmatic | 1-OH-midazolam [cytosol] => 1-OH-midazolam [periplasm] | several | - | - | -
1OHMDZtex: 1-OH-midazolam diffusion extracellular to periplasm | 1-OH-midazolam [extracellular space] <=> 1-OH-midazolam [periplasm] | several | - | - | -
2DDGLCNtex: 2-Dehydro-3-deoxy-D-gluconate diffusion extracellular to periplasm | 2-Dehydro-3-deoxy-D-gluconate [extracellular space] <=> 2-Dehydro-3-deoxy-D-gluconate [periplasm] | several | - | - | -
DDGLCNt2rpp: 2-dehydro-3-deoxy-D-gluconate transport via proton symport, reversible, periplasmatic | 2-Dehydro-3-deoxy-D-gluconate [periplasm] + proton [periplasm] <=> 2-Dehydro-3-deoxy-D-gluconate [cytosol] + proton [cytosol] | several | - | - | -
2DMMQ8tex: 2-Demethylmenaquinone 8 diffusion extracellular to periplasm | 2-Demethylmenaquinone 8 [extracellular space] <=> 2-Demethylmenaquinone 8 [periplasm] | several | - | - | -
2DMMQ8abcpp: 2-Demethylmenaquinone 8 uptake via ABC transporter, periplasmatic | 2-Demethylmenaquinone 8 [periplasm] + ATP [cytosol] + Water [cytosol] => 2-Demethylmenaquinone 8 [cytosol] + ADP [cytosol] + proton [cytosol] + hydrogenphosphate [cytosol] | several | - | - | -
2HATVACIDGLUCtex: 2-hydroxy-atorvastatin-acyl-glucuronide diffusion extracellular to periplasm | 2-hydroxy-atorvastatin-acyl-glucuronide [extracellular space] <=> 2-hydroxy-atorvastatin-acyl-glucuronide [periplasm] | several | - | - | -
2HATVACIDGLUCt2pp: Glucuronate transport in via proton symport 2-hydroxy-atorvastatin-acyl-glucuronide, periplasmatic | 2-hydroxy-atorvastatin-acyl-glucuronide [periplasm] + proton [periplasm] => 2-hydroxy-atorvastatin-acyl-glucuronide [cytosol] + proton [cytosol] | several | - | - | -
2HATVACIDtepp: beta-glucuronidase reaction product export 2-hydroxy-atorvastatin-acid / ortho-hydroxy-atorvastatin acid, periplasmatic | 2-hydroxy-atorvastatin-acid / ortho-hydroxy-atorvastatin acid [cytosol] => 2-hydroxy-atorvastatin-acid / ortho-hydroxy-atorvastatin acid [periplasm] | several | - | - | -
2HATVACIDtex: 2-hydroxy-atorvastatin-acid / ortho-hydroxy-atorvastatin acid diffusion extracellular to periplasm | 2-hydroxy-atorvastatin-acid / ortho-hydroxy-atorvastatin acid [extracellular space] <=> 2-hydroxy-atorvastatin-acid / ortho-hydroxy-atorvastatin acid [periplasm] | several | - | - | -
2HATVLACGLUCtex: 2-hydroxy-atorvastatin-lactone-glucuronide diffusion extracellular to periplasm | 2-hydroxy-atorvastatin-lactone-glucuronide [extracellular space] <=> 2-hydroxy-atorvastatin-lactone-glucuronide [periplasm] | several | - | - | -
2HATVLACGLUCt2pp: Glucuronate transport in via proton symport 2-hydroxy-atorvastatin-lactone-glucuronide, periplasmatic | 2-hydroxy-atorvastatin-lactone-glucuronide [periplasm] + proton [periplasm] => 2-hydroxy-atorvastatin-lactone-glucuronide [cytosol] + proton [cytosol] | several | - | - | -
2HATVLACtepp: beta-glucuronidase reaction product export 2-hydroxy-atorvastatin-lactone / ortho-hydroxy-atorvastatin lactone, periplasmatic | 2-hydroxy-atorvastatin-lactone / ortho-hydroxy-atorvastatin lactone [cytosol] => 2-hydroxy-atorvastatin-lactone / ortho-hydroxy-atorvastatin lactone [periplasm] | several | - | - | -
2HATVLACtex: 2-hydroxy-atorvastatin-lactone / ortho-hydroxy-atorvastatin lactone diffusion extracellular to periplasm | 2-hydroxy-atorvastatin-lactone / ortho-hydroxy-atorvastatin lactone [extracellular space] <=> 2-hydroxy-atorvastatin-lactone / ortho-hydroxy-atorvastatin lactone [periplasm] | several | - | - | -
2HIBUPGLU_Stex: 2-hydroxy S-ibuprofen-glucuronide diffusion extracellular to periplasm | 2-hydroxy S-ibuprofen-glucuronide [extracellular space] <=> 2-hydroxy S-ibuprofen-glucuronide [periplasm] | several | - | - | -
2HIBUPGLU_St2pp: Glucuronate transport in via proton symport (in),2-hydroxy S-ibuprofen-glucuronide, periplasmatic | 2-hydroxy S-ibuprofen-glucuronide [periplasm] + proton [periplasm] => 2-hydroxy S-ibuprofen-glucuronide [cytosol] + proton [cytosol] | several | - | - | -
2HIBUP_Stepp: beta-glucuronidase reaction product export,2-hydroxy-S-ibuprofen, periplasmatic | 2-hydroxy-S-ibuprofen [cytosol] => 2-hydroxy-S-ibuprofen [periplasm] | several | - | - | -
2HIBUP_Stex: 2-hydroxy-S-ibuprofen diffusion extracellular to periplasm | 2-hydroxy-S-ibuprofen [extracellular space] <=> 2-hydroxy-S-ibuprofen [periplasm] | several | - | - | -
2OBUTtex: 2-Oxobutanoate diffusion extracellular to periplasm | 2-Oxobutanoate [extracellular space] <=> 2-Oxobutanoate [periplasm] | several | - | - | -
2OBUTt2rpp: 2-Oxobutanoate transport via proton symport, reversible, periplasmatic | 2-Oxobutanoate [periplasm] + proton [periplasm] <=> 2-Oxobutanoate [cytosol] + proton [cytosol] | several | - | - | -
2OH_CBZ_GLCtex: 2-Hydroxy Carbamazepine Glucuronide diffusion extracellular to periplasm | 2-Hydroxy Carbamazepine Glucuronide [extracellular space] <=> 2-Hydroxy Carbamazepine Glucuronide [periplasm] | several | - | - | -
2OH_CBZ_GLCt2pp: Glucuronate transport in via proton symport 2-Hydroxy Carbamazepine Glucuronide, periplasmatic | 2-Hydroxy Carbamazepine Glucuronide [periplasm] + proton [periplasm] => 2-Hydroxy Carbamazepine Glucuronide [cytosol] + proton [cytosol] | several | - | - | -
2OH_CBZtepp: beta-glucuronidase reaction product export 2-Hydroxycarbamazepine, periplasmatic | 2-Hydroxycarbamazepine [cytosol] => 2-Hydroxycarbamazepine [periplasm] | several | - | - | -
2OH_CBZtex: 2-Hydroxycarbamazepine diffusion extracellular to periplasm | 2-Hydroxycarbamazepine [extracellular space] <=> 2-Hydroxycarbamazepine [periplasm] | several | - | - | -
2OH_MTZ_GLCtex: 2-Hydroxymetronidazole Glucuronide diffusion extracellular to periplasm | 2-Hydroxymetronidazole Glucuronide [extracellular space] <=> 2-Hydroxymetronidazole Glucuronide [periplasm] | several | - | - | -
2OH_MTZ_GLCt2pp: Glucuronate transport in via proton symport 2-Hydroxymetronidazole Glucuronide, periplasmatic | 2-Hydroxymetronidazole Glucuronide [periplasm] + proton [periplasm] => 2-Hydroxymetronidazole Glucuronide [cytosol] + proton [cytosol] | several | - | - | -
2OH_MTZtepp: beta-glucuronidase reaction product export 2-Hydroxymetronidazole, periplasmatic | 2-Hydroxymetronidazole [cytosol] => 2-Hydroxymetronidazole [periplasm] | several | - | - | -
2OH_MTZtex: 2-Hydroxymetronidazole diffusion extracellular to periplasm | 2-Hydroxymetronidazole [extracellular space] <=> 2-Hydroxymetronidazole [periplasm] | several | - | - | -
34DHPHAtex: (3,4-dihydroxyphenyl)acetate diffusion extracellular to periplasm | (3,4-dihydroxyphenyl)acetate [extracellular space] <=> (3,4-dihydroxyphenyl)acetate [periplasm] | several | - | - | -
34DHPHAt2rpp: (3,4-dihydroxyphenyl)acetate transport in via proton symport reversible, periplasmatic | (3,4-dihydroxyphenyl)acetate [periplasm] + proton [periplasm] <=> (3,4-dihydroxyphenyl)acetate [cytosol] + proton [cytosol] | several | - | - | -
34DHPHEtex: L-dopa diffusion extracellular to periplasm | L-dopa [extracellular space] <=> L-dopa [periplasm] | several | - | - | -
DOPA34DHPHEtpp: L-Dopa/Dopamine antiport, periplasmatic | L-dopa [periplasm] + Dopamine [cytosol] <=> L-dopa [cytosol] + Dopamine [periplasm] | several | - | - | -
DOPAtex: Dopamine diffusion extracellular to periplasm | Dopamine [extracellular space] <=> Dopamine [periplasm] | several | - | - | -
3HIBUPGLU_Stex: 3-hydroxy S-ibuprofen-glucuronide diffusion extracellular to periplasm | 3-hydroxy S-ibuprofen-glucuronide [extracellular space] <=> 3-hydroxy S-ibuprofen-glucuronide [periplasm] | several | - | - | -
3HIBUPGLU_St2pp: Glucuronate transport in via proton symport (in),3-hydroxy S-ibuprofen-glucuronide, periplasmatic | 3-hydroxy S-ibuprofen-glucuronide [periplasm] + proton [periplasm] => 3-hydroxy S-ibuprofen-glucuronide [cytosol] + proton [cytosol] | several | - | - | -
3HIBUP_Stepp: beta-glucuronidase reaction product export,3-hydroxy S-ibuprofen, periplasmatic | 3-hydroxy S-ibuprofen [cytosol] => 3-hydroxy S-ibuprofen [periplasm] | several | - | - | -
3HIBUP_Stex: 3-hydroxy S-ibuprofen diffusion extracellular to periplasm | 3-hydroxy S-ibuprofen [extracellular space] <=> 3-hydroxy S-ibuprofen [periplasm] | several | - | - | -
3HPHACtex: 3-Hydroxyphenylacetate diffusion extracellular to periplasm | 3-Hydroxyphenylacetate [extracellular space] <=> 3-Hydroxyphenylacetate [periplasm] | several | - | - | -
33HPHACt2rpp: 3-Hydroxyphenylacetate transport in via proton symport reversible, periplasmatic | 3-Hydroxyphenylacetate [periplasm] + proton [periplasm] <=> 3-Hydroxyphenylacetate [cytosol] + proton [cytosol] | several | - | - | -
3MEACMPtepp: beta-glucuronidase reaction product export 3-methoxy-acetaminophen, periplasmatic | 3-methoxy-acetaminophen [cytosol] => 3-methoxy-acetaminophen [periplasm] | several | - | - | -
3MEACMPtex: 3-methoxy-acetaminophen diffusion extracellular to periplasm | 3-methoxy-acetaminophen [extracellular space] <=> 3-methoxy-acetaminophen [periplasm] | several | - | - | -
3OH_CBZ_GLCtex: 3-Hydroxy Carbamazepine Glucuronide diffusion extracellular to periplasm | 3-Hydroxy Carbamazepine Glucuronide [extracellular space] <=> 3-Hydroxy Carbamazepine Glucuronide [periplasm] | several | - | - | -
3OH_CBZ_GLCt2pp: Glucuronate transport in via proton symport 3-Hydroxy Carbamazepine Glucuronide, periplasmatic | 3-Hydroxy Carbamazepine Glucuronide [periplasm] + proton [periplasm] => 3-Hydroxy Carbamazepine Glucuronide [cytosol] + proton [cytosol] | several | - | - | -
3OH_CBZtepp: beta-glucuronidase reaction product export 3-Hydroxycarbamazepine, periplasmatic | 3-Hydroxycarbamazepine [cytosol] => 3-Hydroxycarbamazepine [periplasm] | several | - | - | -
3OH_CBZtex: 3-Hydroxycarbamazepine diffusion extracellular to periplasm | 3-Hydroxycarbamazepine [extracellular space] <=> 3-Hydroxycarbamazepine [periplasm] | several | - | - | -
3OH_DLOR_GLCtex: 3-Hydroxydesloratadine Glucuronide diffusion extracellular to periplasm | 3-Hydroxydesloratadine Glucuronide [extracellular space] <=> 3-Hydroxydesloratadine Glucuronide [periplasm] | several | - | - | -
3OH_DLOR_GLCt2pp: Glucuronate transport in via proton symport 3-Hydroxydesloratadine Glucuronide, periplasmatic | 3-Hydroxydesloratadine Glucuronide [periplasm] + proton [periplasm] => 3-Hydroxydesloratadine Glucuronide [cytosol] + proton [cytosol] | several | - | - | -
3OH_DLORtepp: beta-glucuronidase reaction product export 3-Hydroxydesloratadine, periplasmatic | 3-Hydroxydesloratadine [cytosol] => 3-Hydroxydesloratadine [periplasm] | several | - | - | -
3OH_DLORtex: 3-Hydroxydesloratadine diffusion extracellular to periplasm | 3-Hydroxydesloratadine [extracellular space] <=> 3-Hydroxydesloratadine [periplasm] | several | - | - | -
3OH_MDEA_GLCtex: 3-Hydroxy N-Desethylamiodarone Glucuronide (3-Hydroxy_MDEA_Glc) (M15) diffusion extracellular to periplasm | 3-Hydroxy N-Desethylamiodarone Glucuronide (3-Hydroxy_MDEA_Glc) (M15) [extracellular space] <=> 3-Hydroxy N-Desethylamiodarone Glucuronide (3-Hydroxy_MDEA_Glc) (M15) [periplasm] | several | - | - | -
3OH_MDEA_GLCt2pp: Glucuronate transport in via proton symport 3-Hydroxy N-Desethylamiodarone Glucuronide (3-Hydroxy_MDEA_Glc) (M15), periplasmatic | 3-Hydroxy N-Desethylamiodarone Glucuronide (3-Hydroxy_MDEA_Glc) (M15) [periplasm] + proton [periplasm] => 3-Hydroxy N-Desethylamiodarone Glucuronide (3-Hydroxy_MDEA_Glc) (M15) [cytosol] + proton [cytosol] | several | - | - | -
3OH_MDEAtepp: beta-glucuronidase reaction product export 3-Hydroxy N-Desethylamiodarone (3-Hydroxy_MDEA) (M8), periplasmatic | 3-Hydroxy N-Desethylamiodarone (3-Hydroxy_MDEA) (M8) [cytosol] => 3-Hydroxy N-Desethylamiodarone (3-Hydroxy_MDEA) (M8) [periplasm] | several | - | - | -
3OH_MDEAtex: 3-Hydroxy N-Desethylamiodarone (3-Hydroxy_MDEA) (M8) diffusion extracellular to periplasm | 3-Hydroxy N-Desethylamiodarone (3-Hydroxy_MDEA) (M8) [extracellular space] <=> 3-Hydroxy N-Desethylamiodarone (3-Hydroxy_MDEA) (M8) [periplasm] | several | - | - | -
3OH_MXN_GLCtex: 3-Hydroxymorphinan O-Glucuronide diffusion extracellular to periplasm | 3-Hydroxymorphinan O-Glucuronide [extracellular space] <=> 3-Hydroxymorphinan O-Glucuronide [periplasm] | several | - | - | -
3OH_MXN_GLCt2pp: Glucuronate transport in via proton symport 3-Hydroxymorphinan O-Glucuronide, periplasmatic | 3-Hydroxymorphinan O-Glucuronide [periplasm] + proton [periplasm] => 3-Hydroxymorphinan O-Glucuronide [cytosol] + proton [cytosol] | several | - | - | -
3OH_MXNtepp: beta-glucuronidase reaction product export 3-Hydroxymorphinan, periplasmatic | 3-Hydroxymorphinan [cytosol] => 3-Hydroxymorphinan [periplasm] | several | - | - | -
3OH_MXNtex: 3-Hydroxymorphinan diffusion extracellular to periplasm | 3-Hydroxymorphinan [extracellular space] <=> 3-Hydroxymorphinan [periplasm] | several | - | - | -
4ABUTtex: 4-Aminobutanoate diffusion extracellular to periplasm | 4-Aminobutanoate [extracellular space] <=> 4-Aminobutanoate [periplasm] | several | - | - | -
ABUTt2pp: 4-aminobutyrate reversible transport in via proton symport, irreversible, periplasmatic | 4-Aminobutanoate [periplasm] + proton [periplasm] => 4-Aminobutanoate [cytosol] + proton [cytosol] | several | - | - | -
GLUABUTt7pp: 4-aminobutyrate/glutamate antiport, periplasmatic | 4-Aminobutanoate [cytosol] + L-glutamate [periplasm] <=> 4-Aminobutanoate [periplasm] + L-glutamate [cytosol] | several | - | - | -
4ABZtex: 4-Aminobenzoate diffusion extracellular to periplasm | 4-Aminobenzoate [extracellular space] <=> 4-Aminobenzoate [periplasm] | several | - | - | -
4ABZt2pp: 4-aminobenzoic acid transport via proton symport, periplasmatic | 4-Aminobenzoate [periplasm] + proton [periplasm] => 4-Aminobenzoate [cytosol] + proton [cytosol] | several | - | - | -
4DH_TPNO_1GLCtex: 4-Dehydroxytempol 1-O-Glucuronide diffusion extracellular to periplasm | 4-Dehydroxytempol 1-O-Glucuronide [extracellular space] <=> 4-Dehydroxytempol 1-O-Glucuronide [periplasm] | several | - | - | -
4DH_TPNO_1GLCt2pp: Glucuronate transport in via proton symport 4-Dehydroxytempol 1-O-Glucuronide, periplasmatic | 4-Dehydroxytempol 1-O-Glucuronide [periplasm] + proton [periplasm] => 4-Dehydroxytempol 1-O-Glucuronide [cytosol] + proton [cytosol] | several | - | - | -
4DH_TPNOtepp: beta-glucuronidase reaction product export 4-Dehydroxytempol, periplasmatic | 4-Dehydroxytempol [cytosol] => 4-Dehydroxytempol [periplasm] | several | - | - | -
4DH_TPNOtex: 4-Dehydroxytempol diffusion extracellular to periplasm | 4-Dehydroxytempol [extracellular space] <=> 4-Dehydroxytempol [periplasm] | several | - | - | -
4HMDGLUCtex: 4-OH-midazolam-glucuronide diffusion extracellular to periplasm | 4-OH-midazolam-glucuronide [extracellular space] <=> 4-OH-midazolam-glucuronide [periplasm] | several | - | - | -
4HMDGLUCt2pp: Glucuronate transport in via proton symport 4-OH-midazolam-glucuronide, periplasmatic | 4-OH-midazolam-glucuronide [periplasm] + proton [periplasm] => 4-OH-midazolam-glucuronide [cytosol] + proton [cytosol] | several | - | - | -
4HOXPACDtex: (4-hydroxyphenyl)acetaldehyde diffusion extracellular to periplasm | (4-hydroxyphenyl)acetaldehyde [extracellular space] <=> (4-hydroxyphenyl)acetaldehyde [periplasm] | several | - | - | -
4HOXPACDt2rpp: (4-hydroxyphenyl)acetaldehyde transport in via proton symport reversible, periplasmatic | (4-hydroxyphenyl)acetaldehyde [periplasm] + proton [periplasm] <=> (4-hydroxyphenyl)acetaldehyde [cytosol] + proton [cytosol] | several | - | - | -
4OHMDZtepp: beta-glucuronidase reaction product export 4-OH-midazolam, periplasmatic | 4-OH-midazolam [cytosol] => 4-OH-midazolam [periplasm] | several | - | - | -
4OHMDZtex: 4-OH-midazolam diffusion extracellular to periplasm | 4-OH-midazolam [extracellular space] <=> 4-OH-midazolam [periplasm] | several | - | - | -
4OH_DCF_GLCtex: 4-Hydroxydiclofenac Glucuronide diffusion extracellular to periplasm | 4-Hydroxydiclofenac Glucuronide [extracellular space] <=> 4-Hydroxydiclofenac Glucuronide [periplasm] | several | - | - | -
4OH_DCF_GLCt2pp: Glucuronate transport in via proton symport 4-Hydroxydiclofenac Glucuronide, periplasmatic | 4-Hydroxydiclofenac Glucuronide [periplasm] + proton [periplasm] => 4-Hydroxydiclofenac Glucuronide [cytosol] + proton [cytosol] | several | - | - | -
4OH_DCFtepp: beta-glucuronidase reaction product export 4-Hydroxydiclofenac, periplasmatic | 4-Hydroxydiclofenac [cytosol] => 4-Hydroxydiclofenac [periplasm] | several | - | - | -
4OH_DCFtex: 4-Hydroxydiclofenac diffusion extracellular to periplasm | 4-Hydroxydiclofenac [extracellular space] <=> 4-Hydroxydiclofenac [periplasm] | several | - | - | -
4OH_KP_GLCtex: 4-Hydroxybenzyl Ketoprofen Glucuronide diffusion extracellular to periplasm | 4-Hydroxybenzyl Ketoprofen Glucuronide [extracellular space] <=> 4-Hydroxybenzyl Ketoprofen Glucuronide [periplasm] | several | - | - | -
4OH_KP_GLCt2pp: Glucuronate transport in via proton symport 4-Hydroxybenzyl Ketoprofen Glucuronide, periplasmatic | 4-Hydroxybenzyl Ketoprofen Glucuronide [periplasm] + proton [periplasm] => 4-Hydroxybenzyl Ketoprofen Glucuronide [cytosol] + proton [cytosol] | several | - | - | -
4OH_KPtepp: beta-glucuronidase reaction product export 4-Hydroxybenzyl Ketoprofen, periplasmatic | 4-Hydroxybenzyl Ketoprofen [cytosol] => 4-Hydroxybenzyl Ketoprofen [periplasm] | several | - | - | -
4OH_KPtex: 4-Hydroxybenzyl Ketoprofen diffusion extracellular to periplasm | 4-Hydroxybenzyl Ketoprofen [extracellular space] <=> 4-Hydroxybenzyl Ketoprofen [periplasm] | several | - | - | -
4OH_LEVOLE_GLCtex: 4-Hydroxy Levamisole Glucuronide diffusion extracellular to periplasm | 4-Hydroxy Levamisole Glucuronide [extracellular space] <=> 4-Hydroxy Levamisole Glucuronide [periplasm] | several | - | - | -
4OH_LEVOLE_GLCt2pp: Glucuronate transport in via proton symport 4-Hydroxy Levamisole Glucuronide, periplasmatic | 4-Hydroxy Levamisole Glucuronide [periplasm] + proton [periplasm] => 4-Hydroxy Levamisole Glucuronide [cytosol] + proton [cytosol] | several | - | - | -
4OH_LEVOLEtepp: beta-glucuronidase reaction product export 4-Hydroxy Levamisole (M1), periplasmatic | 4-Hydroxy Levamisole (M1) [cytosol] => 4-Hydroxy Levamisole (M1) [periplasm] | several | - | - | -
4OH_LEVOLEtex: 4-Hydroxy Levamisole (M1) diffusion extracellular to periplasm | 4-Hydroxy Levamisole (M1) [extracellular space] <=> 4-Hydroxy Levamisole (M1) [periplasm] | several | - | - | -
4OH_METH_GLCtex: 4-Hydroxymethamphetamine Glucuronide diffusion extracellular to periplasm | 4-Hydroxymethamphetamine Glucuronide [extracellular space] <=> 4-Hydroxymethamphetamine Glucuronide [periplasm] | several | - | - | -
4OH_METH_GLCt2pp: Glucuronate transport in via proton symport 4-Hydroxymethamphetamine Glucuronide, periplasmatic | 4-Hydroxymethamphetamine Glucuronide [periplasm] + proton [periplasm] => 4-Hydroxymethamphetamine Glucuronide [cytosol] + proton [cytosol] | several | - | - | -
4OH_METHtepp: beta-glucuronidase reaction product export 4-Hydroxymethamphetamine, periplasmatic | 4-Hydroxymethamphetamine [cytosol] => 4-Hydroxymethamphetamine [periplasm] | several | - | - | -
4OH_METHtex: 4-Hydroxymethamphetamine diffusion extracellular to periplasm | 4-Hydroxymethamphetamine [extracellular space] <=> 4-Hydroxymethamphetamine [periplasm] | several | - | - | -
4OH_PROPL_GLCtex: 4-Hydroxypropranolol Glucuronide diffusion extracellular to periplasm | 4-Hydroxypropranolol Glucuronide [extracellular space] <=> 4-Hydroxypropranolol Glucuronide [periplasm] | several | - | - | -
4OH_PROPL_GLCt2pp: Glucuronate transport in via proton symport 4-Hydroxypropranolol Glucuronide, periplasmatic | 4-Hydroxypropranolol Glucuronide [periplasm] + proton [periplasm] => 4-Hydroxypropranolol Glucuronide [cytosol] + proton [cytosol] | several | - | - | -
4OH_PROPLtepp: beta-glucuronidase reaction product export 4-Hydroxypropanolol, periplasmatic | 4-Hydroxypropanolol [cytosol] => 4-Hydroxypropanolol [periplasm] | several | - | - | -
4OH_PROPLtex: 4-Hydroxypropanolol diffusion extracellular to periplasm | 4-Hydroxypropanolol [extracellular space] <=> 4-Hydroxypropanolol [periplasm] | several | - | - | -
4OH_TRZ_GLCtex: 4-Hydroxy Triazolam Glucuronide diffusion extracellular to periplasm | 4-Hydroxy Triazolam Glucuronide [extracellular space] <=> 4-Hydroxy Triazolam Glucuronide [periplasm] | several | - | - | -
4OH_TRZ_GLCt2pp: Glucuronate transport in via proton symport 4-Hydroxy Triazolam Glucuronide, periplasmatic | 4-Hydroxy Triazolam Glucuronide [periplasm] + proton [periplasm] => 4-Hydroxy Triazolam Glucuronide [cytosol] + proton [cytosol] | several | - | - | -
4OH_TRZtepp: beta-glucuronidase reaction product export 4-Hydroxytriazolam, periplasmatic | 4-Hydroxytriazolam [cytosol] => 4-Hydroxytriazolam [periplasm] | several | - | - | -
4OH_TRZtex: 4-Hydroxytriazolam diffusion extracellular to periplasm | 4-Hydroxytriazolam [extracellular space] <=> 4-Hydroxytriazolam [periplasm] | several | - | - | -
4OH_VCZ_GLCtex: 4-Hydroxyvoriconazole Glucuronide diffusion extracellular to periplasm | 4-Hydroxyvoriconazole Glucuronide [extracellular space] <=> 4-Hydroxyvoriconazole Glucuronide [periplasm] | several | - | - | -
4OH_VCZ_GLCt2pp: Glucuronate transport in via proton symport 4-Hydroxyvoriconazole Glucuronide, periplasmatic | 4-Hydroxyvoriconazole Glucuronide [periplasm] + proton [periplasm] => 4-Hydroxyvoriconazole Glucuronide [cytosol] + proton [cytosol] | several | - | - | -
4OH_VCZtepp: beta-glucuronidase reaction product export 4-Hydroxyvoriconazole, periplasmatic | 4-Hydroxyvoriconazole [cytosol] => 4-Hydroxyvoriconazole [periplasm] | several | - | - | -
4OH_VCZtex: 4-Hydroxyvoriconazole diffusion extracellular to periplasm | 4-Hydroxyvoriconazole [extracellular space] <=> 4-Hydroxyvoriconazole [periplasm] | several | - | - | -
5ASAtex: 5-aminosalicylic acid (Mesalamine) diffusion extracellular to periplasm | 5-Aminosalicylic Acid (Mesalamine) [extracellular space] <=> 5-Aminosalicylic Acid (Mesalamine) [periplasm] | several | - | - | -
5ASAppp: 5-aminosalicylic acid permease, periplasmatic | 5-Aminosalicylic Acid (Mesalamine) [periplasm] <=> 5-Aminosalicylic Acid (Mesalamine) [cytosol] | several | - | - | -
5FURAtex: 5-Fluorouracil diffusion extracellular to periplasm | 5-Fluorouracil [extracellular space] <=> 5-Fluorouracil [periplasm] | several | - | - | -
5FURAtpp: 5-Fluorouracil transport via Faciliated Diffusion, periplasmatic | 5-Fluorouracil [periplasm] <=> 5-Fluorouracil [cytosol] | several | - | - | -
5MTHFtex: 5-Methyltetrahydrofolate diffusion extracellular to periplasm | 5-Methyltetrahydrofolate [extracellular space] <=> 5-Methyltetrahydrofolate [periplasm] | several | - | - | -
5OHFVSGLUtex: 5-hydroxy-fluvastatin-glucuronide diffusion extracellular to periplasm | 5-hydroxy-fluvastatin-glucuronide [extracellular space] <=> 5-hydroxy-fluvastatin-glucuronide [periplasm] | several | - | - | -
5OHFVSGLUt2pp: Glucuronate transport in via proton symport 5-hydroxy-fluvastatin-glucuronide, periplasmatic | 5-hydroxy-fluvastatin-glucuronide [periplasm] + proton [periplasm] => 5-hydroxy-fluvastatin-glucuronide [cytosol] + proton [cytosol] | several | - | - | -
5OHFVStepp: beta-glucuronidase reaction product export 5-hydroxy-fluvastatin, periplasmatic | 5-hydroxy-fluvastatin [cytosol] => 5-hydroxy-fluvastatin [periplasm] | several | - | - | -
5OHFVStex: 5-hydroxy-fluvastatin diffusion extracellular to periplasm | 5-hydroxy-fluvastatin [extracellular space] <=> 5-hydroxy-fluvastatin [periplasm] | several | - | - | -
5OH_SULFP_GLCtex: 5-Hydroxy-Sulfapyridine-O-Glucuronide diffusion extracellular to periplasm | 5-Hydroxy-Sulfapyridine-O-Glucuronide [extracellular space] <=> 5-Hydroxy-Sulfapyridine-O-Glucuronide [periplasm] | several | - | - | -
5OH_SULFP_GLCt2pp: Glucuronate transport in via proton symport 5-Hydroxy-Sulfapyridine-O-Glucuronide, periplasmatic | 5-Hydroxy-Sulfapyridine-O-Glucuronide [periplasm] + proton [periplasm] => 5-Hydroxy-Sulfapyridine-O-Glucuronide [cytosol] + proton [cytosol] | several | - | - | -
5OH_SULFPtepp: beta-glucuronidase reaction product export 5-Hydroxy-Sulfapyridine, periplasmatic | 5-Hydroxy-Sulfapyridine [cytosol] => 5-Hydroxy-Sulfapyridine [periplasm] | several | - | - | -
5OH_SULFPtex: 5-Hydroxy-Sulfapyridine diffusion extracellular to periplasm | 5-Hydroxy-Sulfapyridine [extracellular space] <=> 5-Hydroxy-Sulfapyridine [periplasm] | several | - | - | -
6BHGLZGLCtex: 6-beta-OH-gliclazide-glucuronide diffusion extracellular to periplasm | 6-beta-OH-gliclazide-glucuronide [extracellular space] <=> 6-beta-OH-gliclazide-glucuronide [periplasm] | several | - | - | -
6BHGLZGLCt2pp: Glucuronate transport in via proton symport 6-beta-OH-gliclazide-glucuronide, periplasmatic | 6-beta-OH-gliclazide-glucuronide [periplasm] + proton [periplasm] => 6-beta-OH-gliclazide-glucuronide [cytosol] + proton [cytosol] | several | - | - | -
6BHGLZtepp: beta-glucuronidase reaction product export 6-beta-OH-gliclazide, periplasmatic | 6-beta-OH-gliclazide [cytosol] => 6-beta-OH-gliclazide [periplasm] | several | - | - | -
6BHGLZtex: 6-beta-OH-gliclazide diffusion extracellular to periplasm | 6-beta-OH-gliclazide [extracellular space] <=> 6-beta-OH-gliclazide [periplasm] | several | - | - | -
6OHFVSGLUtex: 6-hydroxy-fluvastatin-glucuronide diffusion extracellular to periplasm | 6-hydroxy-fluvastatin-glucuronide [extracellular space] <=> 6-hydroxy-fluvastatin-glucuronide [periplasm] | several | - | - | -
6OHFVSGLUt2pp: Glucuronate transport in via proton symport 6-hydroxy-fluvastatin-glucuronide, periplasmatic | 6-hydroxy-fluvastatin-glucuronide [periplasm] + proton [periplasm] => 6-hydroxy-fluvastatin-glucuronide [cytosol] + proton [cytosol] | several | - | - | -
6OHFVStepp: beta-glucuronidase reaction product export 6-hydroxy-fluvastatin, periplasmatic | 6-hydroxy-fluvastatin [cytosol] => 6-hydroxy-fluvastatin [periplasm] | several | - | - | -
6OHFVStex: 6-hydroxy-fluvastatin diffusion extracellular to periplasm | 6-hydroxy-fluvastatin [extracellular space] <=> 6-hydroxy-fluvastatin [periplasm] | several | - | - | -
7A_CZPtex: 7-Aminoclonazepam diffusion extracellular to periplasm | 7-Aminoclonazepam [extracellular space] <=> 7-Aminoclonazepam [periplasm] | several | - | - | -
7BHGLZGLCtex: 7-beta-OH-gliclazide-glucuronide diffusion extracellular to periplasm | 7-beta-OH-gliclazide-glucuronide [extracellular space] <=> 7-beta-OH-gliclazide-glucuronide [periplasm] | several | - | - | -
7BHGLZGLCt2pp: Glucuronate transport in via proton symport (in),7-beta-OH-gliclazide-glucuronide, periplasmatic | 7-beta-OH-gliclazide-glucuronide [periplasm] + proton [periplasm] => 7-beta-OH-gliclazide-glucuronide [cytosol] + proton [cytosol] | several | - | - | -
7BHGLZtepp: beta-glucuronidase reaction product export,7-beta-OH-gliclazide, periplasmatic | 7-beta-OH-gliclazide [cytosol] => 7-beta-OH-gliclazide [periplasm] | several | - | - | -
7BHGLZtex: 7-beta-OH-gliclazide diffusion extracellular to periplasm | 7-beta-OH-gliclazide [extracellular space] <=> 7-beta-OH-gliclazide [periplasm] | several | - | - | -
7DHCDCHOLtex: 7-Dehydrochenodeoxycholate diffusion extracellular to periplasm | 7-Dehydrochenodeoxycholate [extracellular space] <=> 7-Dehydrochenodeoxycholate [periplasm] | several | - | - | -
7OCHOLATEtex: 3alpha,12alpha-Dihydroxy-7-oxo-5beta-cholanate diffusion extracellular to periplasm | 3alpha,12alpha-Dihydroxy-7-oxo-5beta-cholanate [extracellular space] <=> 3alpha,12alpha-Dihydroxy-7-oxo-5beta-cholanate [periplasm] | several | - | - | -
BIACt4pp: Bile acid transport, 7-Dehydrocholate, periplasmatic | 3alpha,12alpha-Dihydroxy-7-oxo-5beta-cholanate [periplasm] + proton [periplasm] <=> 3alpha,12alpha-Dihydroxy-7-oxo-5beta-cholanate [cytosol] + proton [cytosol] | several | - | - | -
7OH_EFV_GLCtex: 7-hydroxy-Efavirenz Glucuronide diffusion extracellular to periplasm | 7-hydroxy-Efavirenz Glucuronide [extracellular space] <=> 7-hydroxy-Efavirenz Glucuronide [periplasm] | several | - | - | -
7OH_EFV_GLCt2pp: Glucuronate transport in via proton symport 7-hydroxy-Efavirenz Glucuronide, periplasmatic | 7-hydroxy-Efavirenz Glucuronide [periplasm] + proton [periplasm] => 7-hydroxy-Efavirenz Glucuronide [cytosol] + proton [cytosol] | several | - | - | -
7OH_EFVtepp: beta-glucuronidase reaction product export 7-hydroxy-Efavirenz, periplasmatic | 7-hydroxy-Efavirenz [cytosol] => 7-hydroxy-Efavirenz [periplasm] | several | - | - | -
7OH_EFVtex: 7-hydroxy-Efavirenz diffusion extracellular to periplasm | 7-hydroxy-Efavirenz [extracellular space] <=> 7-hydroxy-Efavirenz [periplasm] | several | - | - | -
814DIOH_EFV_GLCtex: 8,14-Dihydroxyefavirenz Glucuronide diffusion extracellular to periplasm | 8,14-Dihydroxyefavirenz Glucuronide [extracellular space] <=> 8,14-Dihydroxyefavirenz Glucuronide [periplasm] | several | - | - | -
814DIOH_EFV_GLCt2pp: Glucuronate transport in via proton symport 8 14-Dihydroxyefavirenz Glucuronide, periplasmatic | 8,14-Dihydroxyefavirenz Glucuronide [periplasm] + proton [periplasm] => 8,14-Dihydroxyefavirenz Glucuronide [cytosol] + proton [cytosol] | several | - | - | -
814DIOH_EFVtepp: beta-glucuronidase reaction product export 8 14-Dihydroxyefavirenz, periplasmatic | 8,14-Dihydroxyefavirenz [cytosol] => 8,14-Dihydroxyefavirenz [periplasm] | several | - | - | -
814DIOH_EFVtex: 8,14-Dihydroxyefavirenz diffusion extracellular to periplasm | 8,14-Dihydroxyefavirenz [extracellular space] <=> 8,14-Dihydroxyefavirenz [periplasm] | several | - | - | -
8OH_EFV_GLCtex: 8-hydroxy-Efavirenz Glucuronide diffusion extracellular to periplasm | 8-hydroxy-Efavirenz Glucuronide [extracellular space] <=> 8-hydroxy-Efavirenz Glucuronide [periplasm] | several | - | - | -
8OH_EFV_GLCt2pp: Glucuronate transport in via proton symport 8-hydroxy-Efavirenz Glucuronide, periplasmatic | 8-hydroxy-Efavirenz Glucuronide [periplasm] + proton [periplasm] => 8-hydroxy-Efavirenz Glucuronide [cytosol] + proton [cytosol] | several | - | - | -
8OH_EFVtepp: beta-glucuronidase reaction product export 8-hydroxy-Efavirenz, periplasmatic | 8-hydroxy-Efavirenz [cytosol] => 8-hydroxy-Efavirenz [periplasm] | several | - | - | -
8OH_EFVtex: 8-hydroxy-Efavirenz diffusion extracellular to periplasm | 8-hydroxy-Efavirenz [extracellular space] <=> 8-hydroxy-Efavirenz [periplasm] | several | - | - | -
AC5ASAppp: N-Acetyl-5-Aminosalicylic Acid permease, periplasmatic | N-Acetyl-5-Aminosalicylic Acid [cytosol] <=> N-Acetyl-5-Aminosalicylic Acid [periplasm] | several | - | - | -
AC5ASAtex: N-Acetyl-5-Aminosalicylic Acid diffusion extracellular to periplasm | N-Acetyl-5-Aminosalicylic Acid [extracellular space] <=> N-Acetyl-5-Aminosalicylic Acid [periplasm] | several | - | - | -
ACALDtex: acetaldehyde diffusion extracellular to periplasm | Acetaldehyde [extracellular space] <=> Acetaldehyde [periplasm] | several | - | - | -
ACALDtpp: Acetaldehyde Reversible Transport, periplasmatic | Acetaldehyde [periplasm] <=> Acetaldehyde [cytosol] | several | - | - | -
ACGAMtex: N-acetyl-D-glucosamine diffusion extracellular to periplasm | N-acetyl-D-glucosamine [extracellular space] <=> N-acetyl-D-glucosamine [periplasm] | several | - | - | -
ACGAptspp: N-Acetyl-D-glucosamine transport via PEP:Pyr PTS, periplasmatic | N-acetyl-D-glucosamine [periplasm] + Phosphoenolpyruvate [cytosol] => N-acetyl-D-glucosamine 6-phosphate(2-) [cytosol] + Pyruvate [cytosol] | several | - | - | -
ACISNZDppp: N-Acetylisoniazid permease, periplasmatic | N-Acetylisoniazid [cytosol] <=> N-Acetylisoniazid [periplasm] | several | - | - | -
ACISNZDtex: N-Acetylisoniazid diffusion extracellular to periplasm | N-Acetylisoniazid [extracellular space] <=> N-Acetylisoniazid [periplasm] | several | - | - | -
ACMPGLUtex: Acetaminophen glucuronide diffusion extracellular to periplasm | Acetaminophen glucuronide [extracellular space] <=> Acetaminophen glucuronide [periplasm] | several | - | - | -
ACMPGLUt2pp: Glucuronate transport in via proton symport Acetaminophen glucuronide, periplasmatic | Acetaminophen glucuronide [periplasm] + proton [periplasm] => Acetaminophen glucuronide [cytosol] + proton [cytosol] | several | - | - | -
ACMP_GLCtex: Acetaminophen Glucuronide diffusion extracellular to periplasm | Acetaminophen Glucuronide [extracellular space] <=> Acetaminophen Glucuronide [periplasm] | several | - | - | -
ACMP_GLCt2pp: Glucuronate transport in via proton symport Acetaminophen Glucuronide, periplasmatic | Acetaminophen Glucuronide [periplasm] + proton [periplasm] => Acetaminophen Glucuronide [cytosol] + proton [cytosol] | several | - | - | -
ACMPtepp: beta-glucuronidase reaction product export Acetaminophen, periplasmatic | acetaminophen/ paracetamol [cytosol] => acetaminophen/ paracetamol [periplasm] | several | - | - | -
ACMPtex: acetaminophen/ paracetamol diffusion extracellular to periplasm | acetaminophen/ paracetamol [extracellular space] <=> acetaminophen/ paracetamol [periplasm] | several | - | - | -
AC_AMN_B_GLY_GLCtex: Acetyl 4-Aminobenzoylglycine Glucuronide diffusion extracellular to periplasm | Acetyl 4-Aminobenzoylglycine Glucuronide [extracellular space] <=> Acetyl 4-Aminobenzoylglycine Glucuronide [periplasm] | several | - | - | -
AC_AMN_B_GLY_GLCt2pp: Glucuronate transport in via proton symport Acetyl 4-Aminobenzoylglycine Glucuronide, periplasmatic | Acetyl 4-Aminobenzoylglycine Glucuronide [periplasm] + proton [periplasm] => Acetyl 4-Aminobenzoylglycine Glucuronide [cytosol] + proton [cytosol] | several | - | - | -
AC_AMN_B_GLYtepp: beta-glucuronidase reaction product export Acetyl 4-Aminobenzoylglycine, periplasmatic | Acetyl 4-Aminobenzoylglycine [cytosol] => Acetyl 4-Aminobenzoylglycine [periplasm] | several | - | - | -
AC_AMN_B_GLYtex: Acetyl 4-Aminobenzoylglycine diffusion extracellular to periplasm | Acetyl 4-Aminobenzoylglycine [extracellular space] <=> Acetyl 4-Aminobenzoylglycine [periplasm] | several | - | - | -
ACtex: acetate diffusion extracellular to periplasm | Acetate [extracellular space] <=> Acetate [periplasm] | several | - | - | -
ACtrpp: acetate transporter, periplasmatic | Acetate [periplasm] <=> Acetate [cytosol] | several | - | - | -
ADNtex: Adenosine diffusion extracellular to periplasm | Adenosine [extracellular space] <=> Adenosine [periplasm] | several | - | - | -
ADNCNT3tcpp: Adenosine Transport Cnt3, periplasmatic | Adenosine [periplasm] + proton [periplasm] <=> Adenosine [cytosol] + proton [cytosol] | several | - | - | -
ADOCBLtex: Adenosylcobalamin diffusion extracellular to periplasm | Adenosylcobalamin [extracellular space] <=> Adenosylcobalamin [periplasm] | several | - | - | -
ADOCBLabcpp: Adenosylcobalamin transport via ABC system, periplasmatic | Adenosylcobalamin [periplasm] + ATP [cytosol] + Water [cytosol] => Adenosylcobalamin [cytosol] + ADP [cytosol] + proton [cytosol] + hydrogenphosphate [cytosol] | several | - | - | -
CBLTDepp: Release of B12 by SIMPle Diffusion, periplasmatic | Adenosylcobalamin [cytosol] => Adenosylcobalamin [periplasm] | several | - | - | -